One subsystem of KBase model GCF_000192745.1, a genome-scale metabolic model of Polymorphum gilvum SL003B-26A1: 4 reactions and 9 genes.
The model file names no subsystems; reactions are grouped by the subsystem or pathway that their identifiers have in BiGG, VMH, KEGG or MetaCyc, so a group may be only a fragment of its pathway.

1. ATP:D-ribulose-5-phosphate 1-phosphotransferase, EC 2.7.1.19
   ATP + D-Ribulose5-phosphate ⇌ ADP + H+ + D-Ribulose 1,5-bisphosphate  (cytosol)
   Genes: SL003B_RS05010

2. 3-phospho-D-glycerate carboxy-lyase (dimerizing; D-ribulose-1,5-bisphosphate-forming), EC 4.1.1.39
   H2O + CO2 + D-Ribulose 1,5-bisphosphate ⇌ 2 H+ + 2 3-Phosphoglycerate  (cytosol)
   Genes: SL003B_RS04995 or SL003B_RS04990

3. Sedoheptulose 1,7-bisphosphate D-glyceraldehyde-3-phosphate-lyase, EC 4.1.2.-, 4.1.2.13
   Sedoheptulose 1,7-bisphosphate ⇌ Glycerone-phosphate + D-Erythrose4-phosphate  (cytosol)
   Genes: SL003B_RS05000 and SL003B_RS04575

4. D-Fructose 6-phosphate:D-glyceraldehyde-3-phosphate glycolaldehyde transferase, EC 2.2.1.1
   D-fructose-6-phosphate + Glyceraldehyde3-phosphate ⇌ D-Xylulose5-phosphate + D-Erythrose4-phosphate  (cytosol)
   Genes: (SL003B_RS04595 and SL003B_RS05005) or SL003B_RS12370 or SL003B_RS12365

Genes: SL003B_RS05010, SL003B_RS05000, SL003B_RS04575, SL003B_RS04995, SL003B_RS04990, SL003B_RS04595, SL003B_RS05005, SL003B_RS12370, SL003B_RS12365

Subsystem: Carbon fixation in photosynthetic organisms